Organism: Escherichia coli (strain ATCC 55124 / KO11)
Category: Metabolite Pathway / Metabolic
Propagated by homology from SMP0641389

## Summary
Phospholipids are membrane components in E. coli. The major phospholipids of E. coli are phosphatidylethanolamine, phosphatidylglycerol, and cardiolipin. All phospholipids contain sn-glycerol-3-phosphate esterified with fatty acids at the sn-1 and sn-2 positions. The reaction starts from a glycerone phosphate (dihydroxyacetone phosphate) produced in glycolysis. The glycerone phosphate is transformed into an sn-glycerol 3-phosphate (glycerol 3 phosphate) by NADPH-driven glycerol-3-phosphate dehydrogenase. sn-Glycerol 3-phosphate is transformed to a 1-acyl-sn-glycerol 3-phosphate (lysophosphatidic acid). This can be achieved by an sn-glycerol-3-phosphate acyltransferase that interacts either with a long-chain acyl-CoA or with an acyl-[acp]. The 1-acyl-sn-glycerol 3-phosphate is transformed into a 1,2-diacyl-sn-glycerol 3-phosphate (phosphatidic acid) through a 1-acylglycerol-3-phosphate O-acyltransferase. This compound is then converted into a CPD-diacylglycerol through a CTP phosphatidate cytididyltransferase. CPD-diacylglycerol can be transformed either into an L-1-phosphatidylserine or an L-1-phosphatidylglycerol-phosphate through a phosphatidylserine synthase or a phosphatidylglycerophosphate synthase, respectively. The L-1-phosphatidylserine transforms into L-1-phosphatidylethanolamine through a phosphatidylserine decarboxylase. On the other hand, L-1-phosphatidylglycerol-phosphate gets transformed into an L-1-phosphatidyl-glycerol through a phosphatidylglycerophosphatase. These 2 products combine to produce a cardiolipin and an ethanolamine. The L-1 phosphatidyl-glycerol can also interact with cardiolipin synthase resulting in a glycerol and a cardiolipin.

Pathway: Cardiolipin Biosynthesis CL(12:0/i-19:0/12:0/i-19:0) (SMP0671048)